One subsystem of lane122s000524_shovill (franciscozorrilla/soil_auxo), a genome-scale metabolic model of an organism or community that the file does not name: 15 reactions and 16 genes.
The model file names no subsystems; reactions are grouped by the subsystem or pathway that their identifiers have in BiGG, VMH, KEGG or MetaCyc, so a group may be only a fragment of its pathway.

- L-2-Amino-3-oxobutanoate + H+ → Aminoacetone + CO2 in the cytosol. L-2-amino-3-oxobutanoate decarboxylation (spontaneous) (EC 1.1.1.381), spontaneous (no gene). Rhea 25653, 25654; KEGG R03758; MetaNetX MNXR95851.
- Aminoacetone + H+ + NADH ⇌ 1-Aminopropan-2-ol + NAD+ in the cytosol. Aminopropanol dehydrogenase reversible (EC 1.1.1.75, 2.3.1.37), encoded by contig00013_66. Rhea 16517, 16518; KEGG R03759; MetaNetX MNXR95894.
- L-Aspartate + ATP ⇌ 4-Phospho-L-aspartate + ADP in the cytosol. Aspartate kinase (EC 2.7.2.4), encoded by contig00001_366 or contig00014_4. Rhea 23776, 23777; KEGG R00480; MetaNetX MNXR96085.
- L-Aspartate 4-semialdehyde + NADP+ + Phosphate ⇌ 4-Phospho-L-aspartate + H+ + NADPH in the cytosol. Aspartate-semialdehyde dehydrogenase (EC 1.2.1.11), encoded by contig00014_3. Rhea 24284, 24285; KEGG R02291; MetaNetX MNXR96039.
- L-Homoserine + NADP+ ⇌ L-Aspartate 4-semialdehyde + H+ + NADPH in the cytosol. Homoserine dehydrogenase (NADPH) (EC 1.1.1.3), encoded by contig00001_1147 or contig00007_89. Rhea 15761, 15762; KEGG R01775; MetaNetX MNXR100734.
- L-Aspartate 4-semialdehyde + Pyruvate → 2,3-Dihydrodipicolinate + 2 H2O + H+ in the cytosol. Dihydrodipicolinate synthase, encoded by contig00004_241 or contig00014_5. Rhea 14845, 14846; MetaNetX MNXR125801.
- 2,3-Dihydrodipicolinate + H+ + NADPH → NADP+ + 2,3,4,5-Tetrahydrodipicolinate in the cytosol. Dihydrodipicolinate reductase (NADPH) (EC 1.3.1.26), encoded by contig00001_142. MetaNetX MNXR134418.
- H2O + Succinyl-CoA + 2,3,4,5-Tetrahydrodipicolinate → CoA + N-Succinyl-2-L-amino-6-oxoheptanedioate in the cytosol. Tetrahydrodipicolinate succinylase (EC 2.3.1.117), no gene assigned. Rhea 17325, 17326; KEGG R04365; MetaNetX MNXR104806.
- 2-Oxoglutarate + N-Succinyl-LL-2,6-diaminoheptanedioate ⇌ L-Glutamate + N-Succinyl-2-L-amino-6-oxoheptanedioate in the cytosol. Succinyldiaminopimelate transaminase (EC 2.6.1.17), encoded by contig00004_412. Rhea 11960, 11961; KEGG R04475; MetaNetX MNXR104301.
- ATP + L-Homoserine → ADP + H+ + O-Phospho-L-homoserine in the cytosol. Homoserine kinase (EC 2.7.1.39), encoded by contig00001_527. Rhea 13985, 13986; KEGG R01771; MetaNetX MNXR100737.
- H2O + O-Phospho-L-homoserine → Phosphate + L-Threonine in the cytosol. Threonine synthase (EC 4.2.3.1), encoded by contig00001_526. Rhea 10840, 10841; KEGG R01466; MetaNetX MNXR104846.
- H2O + N-Succinyl-LL-2,6-diaminoheptanedioate → LL-2,6-Diaminoheptanedioate + Succinate in the cytosol. Succinyl-diaminopimelate desuccinylase (EC 3.5.1.18), encoded by contig00001_827. Rhea 22608, 22609; KEGG R02734; MetaNetX MNXR104300.
- LL-2,6-Diaminoheptanedioate ⇌ Meso-2,6-Diaminoheptanedioate in the cytosol. Diaminopimelate epimerase (EC 5.1.1.7), encoded by contig00008_212. Rhea 15393, 15394; KEGG R02735; MetaNetX MNXR97143.
- Meso-2,6-Diaminoheptanedioate + H+ → CO2 + L-Lysine in the cytosol. Diaminopimelate decarboxylase (EC 4.1.1.20), encoded by contig00001_30. Rhea 15101, 15102; KEGG R00451; MetaNetX MNXR97141.
- H+ + L-Lysine → 1,5-Diaminopentane + CO2 in the cytosol. Lysine decarboxylase (EC 4.1.1.18), encoded by contig00018_49. Rhea 22352, 22353; KEGG R00462; MetaNetX MNXR101256.

Genes: contig00013_66, contig00014_3, contig00001_366, contig00014_4, contig00001_30, contig00008_212, contig00001_142, contig00004_241, contig00014_5, contig00001_1147, contig00007_89, contig00001_527, contig00018_49, contig00001_827, contig00004_412, contig00001_526

Subsystem: Threonine and Lysine Metabolism